Glycerophospholipid metabolism - Methanococcus maripaludis X1
KEGG pathway mmd00564
Organism: Methanococcus maripaludis X1 (Prokaryotes > Archaea > Methanobacteriota > Methanococcus)
Genes are placed on KEGG's reference pathway by orthology. The organism may not use every step.
Class: Metabolism > Lipid metabolism

Reactions
  Glycerone phosphate => sn-Glycerol 1-phosphate. sn-Glycerol 1-phosphate + NAD+ <=> Glycerone phosphate + NADH + H+ (R05679, EC 1.1.1.261). Catalysed by glycerol-1-phosphate dehydrogenase [NAD(P)+]: GYY_01145.
  sn-Glycerol 1-phosphate => 3-(O-Geranylgeranyl)-sn-glycerol 1-phosphate. Geranylgeranyl diphosphate + sn-Glycerol 1-phosphate <=> Diphosphate + 3-(O-Geranylgeranyl)-sn-glycerol 1-phosphate (R04158, EC 2.5.1.41). Catalysed by phosphoglycerol geranylgeranyltransferase: GYY_00040.
  3-(O-Geranylgeranyl)-sn-glycerol 1-phosphate => 2,3-Bis-(O-geranylgeranyl)-sn-glycerol 1-phosphate. Geranylgeranyl diphosphate + 3-(O-Geranylgeranyl)-sn-glycerol 1-phosphate <=> Diphosphate + 2,3-Bis-(O-geranylgeranyl)-sn-glycerol 1-phosphate (R04520, EC 2.5.1.42). Catalysed by geranylgeranylglycerol-phosphate geranylgeranyltransferase: GYY_09240.
  2,3-Bis-(O-geranylgeranyl)-sn-glycerol 1-phosphate => CDP-2,3-bis-(O-geranylgeranyl)-sn-glycerol. CTP + 2,3-Bis-(O-geranylgeranyl)-sn-glycerol 1-phosphate <=> Diphosphate + CDP-2,3-bis-(O-geranylgeranyl)-sn-glycerol (R08966, EC 2.7.7.67). Catalysed by CDP-2,3-bis-(O-geranylgeranyl)-sn-glycerol synthase: GYY_09365.
  CDP-2,3-bis-(O-geranylgeranyl)-sn-glycerol => 2,3-Bis-(O-geranylgeranyl)-sn-glycero-1-phospho-L-serine. CDP-2,3-bis-(O-geranylgeranyl)-sn-glycerol + L-Serine <=> CMP + 2,3-Bis-(O-geranylgeranyl)-sn-glycero-1-phospho-L-serine (R10255, EC 2.7.8.38). Catalysed by archaetidylserine synthase: GYY_06700.
  2,3-Bis-(O-geranylgeranyl)-sn-glycerol 1-phosphate => 2,3-Bis-(O-phytanyl)-sn-glycerol 1-phosphate. 2,3-Bis-(O-phytanyl)-sn-glycerol 1-phosphate + 8 NAD+ <=> 2,3-Bis-(O-geranylgeranyl)-sn-glycerol 1-phosphate + 8 NADH + 8 H+ (R10325, EC 1.3.1.101). Catalysed by digeranylgeranylglycerophospholipid reductase: GYY_02010.
  2,3-Bis-(O-geranylgeranyl)-sn-glycerol 1-phosphate => 2,3-Bis-(O-phytanyl)-sn-glycerol 1-phosphate. 2,3-Bis-(O-phytanyl)-sn-glycerol 1-phosphate + 8 NADP+ <=> 2,3-Bis-(O-geranylgeranyl)-sn-glycerol 1-phosphate + 8 NADPH + 8 H+ (R10326, EC 1.3.1.101). Catalysed by digeranylgeranylglycerophospholipid reductase: GYY_02010.
  2,3-Bis-(O-geranylgeranyl)-sn-glycerol 1-phosphate => 2,3-Bis-(O-phytanyl)-sn-glycerol 1-phosphate. 2,3-Bis-(O-phytanyl)-sn-glycerol 1-phosphate + Acceptor <=> 2,3-Bis-(O-geranylgeranyl)-sn-glycerol 1-phosphate + Reduced acceptor (R10331, EC 1.3.7.11). Catalysed by digeranylgeranylglycerophospholipid reductase: GYY_02010.
  Glycerone phosphate => sn-Glycerol 1-phosphate. sn-Glycerol 1-phosphate + NADP+ <=> Glycerone phosphate + NADPH + H+ (R05680, EC 1.1.1.261). Catalysed by glycerol-1-phosphate dehydrogenase [NAD(P)+]: GYY_01145.
